nicotine degradation II (pyrrolidine pathway) in an organism or community that the file does not name
Subsystem of Generated by homology with MetaCyc database (JunGeng/Microbiota-D3), a genome-scale metabolic model of an organism or community that the file does not name. It holds 3 reactions and 2 genes.

- pseudooxynicotine + oxygen + H2O => 4-oxo-4-(pyridin-3-yl)butanal + hydrogen peroxide + methylamine in the system. pesudooxynicotine oxidase;pseudooxynicotine oxidase (EC 1.4.3.24), encoded by WP_003528411.1 or WP_044928809.1.
- 4-oxo-4-(pyridin-3-yl)butanal + NADP+ + H2O => 4-oxo-4-(3-pyridyl)-butanoate + NADPH + 2 H+ in the system. 3-succinoylsemialdehyde-pyridine dehydrogenase (EC 1.2.1.83), encoded by WP_003528411.1 or WP_044928809.1.
- an oxidized electron carrier + (S)-nicotine => N-methylmyosmine + A(H2) in the system. nicotine dehydrogenase, encoded by WP_003528411.1 or WP_044928809.1. PMID 19060159.